One subsystem of MEint3163_SEED_model (celawson87/reverseEcology), a genome-scale metabolic model of an organism or community that the file does not name: 4 reactions and 3 genes.
The model file names no subsystems; reactions are grouped by the subsystem or pathway that their identifiers have in BiGG, VMH, KEGG or MetaCyc, so a group may be only a fragment of its pathway.

1. ATP:nicotinamide-nucleotide adenylyltransferase, EC 2.7.7.1
   ATP + Nicotinate ribonucleotide ⇌ PPi + Deamido-NAD  (cytosol_0)
   Genes: kb|g.261651.CDS.168

2. Deamino-NAD+:ammonia ligase (AMP-forming), EC 6.3.1.5
   ATP + NH3 + Deamido-NAD → AMP + NAD + PPi  (cytosol_0)
   Genes: kb|g.261651.CDS.1095

3. Deamido-NAD+:L-glutamine amido-ligase (AMP-forming), EC 6.3.5.1
   ATP + H2O + Deamido-NAD + L-Glutamine → AMP + NAD + PPi + L-Glutamate  (cytosol_0)
   Genes: kb|g.261651.CDS.1095

4. ATP:NAD+ 2'-phosphotransferase, EC 2.7.1.23
   ATP + NAD ⇌ NADP + ADP  (cytosol_0)
   Genes: kb|g.261651.CDS.1511

Subsystem: Nicotinate and nicotinamide metabolism